Glutathione metabolism in Acinetobacter baumannii strain 470.1865
Subsystem of iCN718 strain model 470.1865, a genome-scale metabolic model of Acinetobacter baumannii strain 470.1865. It holds 5 reactions and 8 genes.

1. Alanyl aminopeptidase (cys-gly) (AMPTASECG), EC 3.4.11.1, 3.4.11.2, 3.4.11.23
   Cys Gly C5H10N2O3S + H2O → L-Cysteine + Glycine  (cytosol)
   Genes: ABAYE3540 or ABAYE1469 or ABAYE1209

2. Gamma-glutamylcysteine synthetase (GLUCYS), EC 6.3.2.2
   ATP C10H12N5O13P3 + L-Cysteine + L-Glutamate ⇌ ADP C10H12N5O10P2 + Gamma-L-Glutamyl-L-cysteine + H+ + Phosphate  (cytosol)
   Genes: ABAYE0116

3. Glutathione synthetase (GTHS), EC 6.3.2.3
   ATP C10H12N5O13P3 + Gamma-L-Glutamyl-L-cysteine + Glycine ⇌ ADP C10H12N5O10P2 + Reduced glutathione + H+ + Phosphate  (cytosol)
   Genes: ABAYE0147

4. Glutathione peridoxase (GTHPi), EC 1.11.1.9
   2 Reduced glutathione + Hydrogen peroxide ⇌ Oxidized glutathione + 2 H2O  (cytosol)
   Genes: ABAYE2184 or ABAYE3713

5. Glutathione hydralase (periplasmic) (GTHRDH_syn), EC 3.4.19, 3.4.19.13
   Reduced glutathione + H2O → Cys Gly C5H10N2O3S + L-Glutamate  (cytosol)
   Genes: ABAYE2905

Genes: ABAYE3540, ABAYE1469, ABAYE1209, ABAYE2184, ABAYE3713, ABAYE2905, ABAYE0116, ABAYE0147